One subsystem of Path2Models BMID000000142140, a genome-scale metabolic model of Dactylococcopsis salina PCC 8305: 65 reactions and 51 genes.
The model assigns no subsystems; reactions are grouped by the KEGG pathway of their KEGG reaction, so a group may be only a fragment of its pathway. Arrows are two-way because the pipeline did not curate directions.

1. Bilirubin:NAD+ oxidoreductase, EC 1.3.1.24
   H(+) + NADH(2-) + biliverdin(2-) <=> bilirubin(2-) + NAD(+)  (intracellular)
   Genes: Dacsa_2266
   KEGG R02391

2. Bilirubin:NADP+ oxidoreductase, EC 1.3.1.24
   H(+) + biliverdin(2-) + NADPH <=> NADP(+) + bilirubin(2-)  (intracellular)
   Genes: Dacsa_2266
   KEGG R02393

3. magnesium-protoporphyrin-IX 13-monomethyl ester,NADPH:oxygen oxidoreductase (hydroxylating), EC 1.14.13.81
   2 H2O + NADP(+) + divinyl protochlorophyllide a <=> H(+) + dioxygen + NADPH + 131-oxo-magnesium-protoporphyrin IX 13-monomethyl ester  (intracellular)
   Genes: Dacsa_1976 or Dacsa_3627
   KEGG R06267

4. magnesium-protoporphyrin-IX 13-monomethyl ester,NADPH:oxygen oxidoreductase (hydroxylating), EC 1.14.13.81
   2 H2O + NADP(+) + 131-oxo-magnesium-protoporphyrin IX 13-monomethyl ester <=> H(+) + dioxygen + NADPH + 131-hydroxy-magnesium-protoporphyrin IX 13-monomethyl ester  (intracellular)
   Genes: Dacsa_1976 or Dacsa_3627
   KEGG R06266

5. magnesium-protoporphyrin-IX 13-monomethyl ester,NADPH:oxygen oxidoreductase (hydroxylating), EC 1.14.13.81
   H2O + NADP(+) + 131-hydroxy-magnesium-protoporphyrin IX 13-monomethyl ester <=> H(+) + dioxygen + NADPH + magnesium-protoporphyrin IX 13-monomethyl ester  (intracellular)
   Genes: Dacsa_1976 or Dacsa_3627
   KEGG R06265

6. S-adenosyl-L-methionine:magnesium-protoporphyrin-IX O-methyltransferase, EC 2.1.1.11
   S-adenosyl-L-homocysteine + magnesium-protoporphyrin IX 13-monomethyl ester <=> S-adenosyl-L-methionine + Mg-protoporphyrin  (intracellular)
   Genes: Dacsa_3628
   KEGG R04237

7. coproporphyrinogen-III:S-adenosyl-L-methionine oxidoreductase(decarboxylating), EC 1.3.99.22
   2 CO(2) + 2 5'-deoxyadenosine + protoporphyrinogen(2-) + 2 L-methionine zwitterion <=> 2 S-adenosyl-L-methionine + coproporphyrinogen III(4-)  (intracellular)
   Genes: Dacsa_1925 or Dacsa_1978 or Dacsa_0892
   KEGG R06895

8. S-adenosyl-L-methionine:uroporphyrin-III C-methyltransferase, EC 2.1.1.107
   H(+) + 2 S-adenosyl-L-homocysteine + dihydrosirohydrochlorin <=> 2 S-adenosyl-L-methionine + uroporphyrinogen III(8-)  (intracellular)
   Genes: Dacsa_0878 or Dacsa_2932
   KEGG R03194

9. S-adenosyl-L-methionine:cobalt-factor-II C20-methyltransferase, EC 2.1.1.151
   H(+) + S-adenosyl-L-homocysteine + cobalt-factor III <=> S-adenosyl-L-methionine + cobalt-sirohydrochlorin  (intracellular)
   Genes: Dacsa_0898
   KEGG R05808

10. R05809, EC 2.1.1.131
   S-adenosyl-L-homocysteine + cobalt-precorrin 4 <=> S-adenosyl-L-methionine + cobalt-precorrin 3  (intracellular)
   Genes: Dacsa_0150
   KEGG R05809

11. cobalt-precorrin-4 methyltransferase, EC 2.1.1.133
   H(+) + S-adenosyl-L-homocysteine + cobalt-precorrin 5 <=> S-adenosyl-L-methionine + cobalt-precorrin 4  (intracellular)
   Genes: Dacsa_0733
   KEGG R05810

12. S-adenosyl-L-methionine:precorrin-7 C15-methyltransferase (C-12-decarboxylating), EC 2.1.1.196
   H(+) + S-adenosyl-L-homocysteine + cobalt-precorrin-8X <=> S-adenosyl-L-methionine + cobalt-precorrin-7  (intracellular)
   Genes: Dacsa_1062
   KEGG R07775

13. S-adenosyl-L-methionine:precorrin-4 C20-methyltransferase, EC 2.1.1.130
   H(+) + precorrin-3A(7-) + S-adenosyl-L-homocysteine <=> S-adenosyl-L-methionine + dihydrosirohydrochlorin  (intracellular)
   Genes: Dacsa_0898
   KEGG R03948

14. S-adenosyl-L-methionine:precorrin-3B C17-methyltransferase, EC 2.1.1.131
   2 H(+) + precorrin-4(8-) + S-adenosyl-L-homocysteine <=> precorrin-3B(7-) + S-adenosyl-L-methionine  (intracellular)
   Genes: Dacsa_0150
   KEGG R05180

15. S-adenosyl-L-methionine:precorrin-4 C11 methyltransferase, EC 2.1.1.133
   H(+) + precorrin-5(8-) + S-adenosyl-L-homocysteine <=> precorrin-4(8-) + S-adenosyl-L-methionine  (intracellular)
   Genes: Dacsa_0733
   KEGG R05181

16. S-Adenosyl-L-methionine:1-precorrin-6Y C5,15-methyltransferase (C-12-decarboxylating), EC 2.1.1.132
   2 H(+) + CO(2) + precorrin-8X(7-) + 2 S-adenosyl-L-homocysteine <=> 2 S-adenosyl-L-methionine + precorrin-6B  (intracellular)
   Genes: Dacsa_0849
   KEGG R05149

17. S-adenosyl-L-methionine:cobalt-precorrin-5B (C1)-methyltransferase, EC 2.1.1.195
   2 H(+) + S-adenosyl-L-homocysteine + cobalt-precorrin-6A <=> S-adenosyl-L-methionine + Cobalt-precorrin 5B  (intracellular)
   Genes: Dacsa_1914
   KEGG R07773

18. cobalt-precorrin 5A acylhydrolase, EC 3.7.1.12
   H(+) + acetaldehyde + Cobalt-precorrin 5B <=> 2 H(+) + H2O + cobalt-precorrin 5  (intracellular)
   Genes: Dacsa_0150
   KEGG R07772

19. precorrin-6Y:NADP+ oxidoreductase, EC 1.3.1.54
   H(+) + H(+) + precorrin-6A + NADPH <=> NADP(+) + precorrin-6B  (intracellular)
   Genes: Dacsa_0427
   KEGG R05150

20. chlorophyllide-a:NADP+ 7,8-oxidoreductase, EC 1.3.1.33
   H(+) + NADPH + divinyl protochlorophyllide a <=> Divinyl chlorophyllide a + NADP(+)  (intracellular)
   Genes: Dacsa_1706
   KEGG R06286

21. Chlorophyllide-a:NADP+ 7,8-oxidoreductase, EC 1.3.1.33
   H(+) + NADPH + monovinyl protochlorophyllide a <=> NADP(+) + chlorophyllide a  (intracellular)
   Genes: Dacsa_1706 or Dacsa_1185 or Dacsa_1186 or Dacsa_1832
   KEGG R03845

22. chlorophyllide-a:phytyl-diphosphate phytyltransferase, EC 2.5.1.62, 3.1.1.14
   H(+) + diphosphate(3-) + chlorophyll a <=> H(+) + chlorophyllide a + Phytyl diphosphate  (intracellular)
   Genes: Dacsa_1727
   KEGG R06284

23. ATP-dependent ferredoxin:protochlorophyllide-a 7,8-oxidoreductase, EC 1.3.7.7
   reduced ferredoxin + 2 ATP + chlorophyllide a <=> oxidized ferredoxin + 2 ADP + 2 phosphate + monovinyl protochlorophyllide a  (intracellular)
   Genes: Dacsa_1185 or Dacsa_1186 or Dacsa_1832 or Dacsa_1706
   KEGG R06282

24. (3Z)-phycocyanobilin:ferredoxin oxidoreductase, EC 1.3.7.5
   reduced ferredoxin + biliverdin(2-) <=> oxidized ferredoxin + (3Z)-Phycocyanobilin  (intracellular)
   Genes: Dacsa_1370
   KEGG R05817

25. chlorophyll chlorophyllidohydrolase, EC 3.1.1.14
   H2O + chlorophyll a <=> H(+) + phytol + chlorophyllide a  (intracellular)
   Genes: Dacsa_1727
   KEGG R05618

26. chlorophyll chlorophyllidohydrolase, EC 3.1.1.14
   H(+) + phytol + chlorophyllide b <=> chlorophyll b + H2O  (intracellular)
   Genes: Dacsa_1727
   KEGG R09068

27. chlorophyllide-b:phytyl-diphosphate phytyltransferase, EC 2.5.1.-, 2.5.1.62
   H(+) + chlorophyll b + diphosphate(3-) <=> H(+) + Phytyl diphosphate + chlorophyllide b  (intracellular)
   Genes: Dacsa_1727
   KEGG R09067

28. L-glutamate-semialdehyde: NADP+ oxidoreductase(L-glutamyl-tRNA(Glu)-forming), EC 1.2.1.70
   H(+) + NADPH + L-glutamyl-tRNA(Glu) <=> (S)-4-amino-5-oxopentanoic acid zwitterion + NADP(+) + tRNA(Glu)  (intracellular)
   Genes: Dacsa_2466
   KEGG R04109

29. (S)-4-Amino-5-oxopentanoate 4,5-aminomutase, EC 5.4.3.8
   5-aminolevulinate <=> (S)-4-amino-5-oxopentanoic acid zwitterion  (intracellular)
   Genes: Dacsa_3449
   KEGG R02272

30. R05812, EC 1.3.1.54
   H(+) + cobalt-precorrin-6A + NADPH <=> NADP(+) + cobalt-dihydro-precorrin 6  (intracellular)
   Genes: Dacsa_0427
   KEGG R05812

31. R09058
   3 H(+) + H(+) + Geranylgeranyl diphosphate + 3 NADPH + Bacteriochlorophyllide a <=> diphosphate(3-) + bacteriochlorophyll a + 3 NADP(+)  (intracellular)
   Genes: Dacsa_1727 or Dacsa_0177
   KEGG R09058

32. R09057
   3 H(+) + Bacteriochlorophyllide b + Geranylgeranyl diphosphate + 3 NADPH <=> diphosphate(3-) + 3 NADP(+) + Bacterio-chlorophyll b  (intracellular)
   Genes: Dacsa_1727 or Dacsa_0177
   KEGG R09057

33. protoheme IX farnesyltransferase, EC 2.5.1.-
   H2O + heme b + Farnesyl diphosphate <=> diphosphate(3-) + ferroheme o  (intracellular)
   Genes: Dacsa_0129
   KEGG R07411

34. R07412
   ferroheme o <=> heme a  (intracellular)
   Genes: Dacsa_0128
   KEGG R07412

35. L-glutamate:tRNA(Glu) ligase (AMP-forming), EC 6.1.1.17, 6.1.1.24
   ATP + L-glutamate + tRNA(Glu) <=> diphosphate(3-) + AMP + L-glutamyl-tRNA(Glu)  (intracellular)
   Genes: Dacsa_1558
   KEGG R05578

36. R05222, EC 2.7.7.62
   H(+) + GTP + adenosylcobinamide phosphate(1-) <=> diphosphate(3-) + adenosylcobinamide-GDP  (intracellular)
   Genes: Dacsa_2463
   KEGG R05222

37. R05223, EC 2.7.8.26
   H(+) + GMP(3-) + adenosylcobalamin <=> adenosylcobinamide-GDP + alpha-ribazole  (intracellular)
   Genes: Dacsa_2603
   KEGG R05223

38. sirohydrochlorin cobalt-lyase, EC 4.99.1.3
   H(+) + cobalt-sirohydrochlorin <=> Co(2+) + sirohydrochlorin  (intracellular)
   Genes: Dacsa_3396
   KEGG R05807

39. hydrogenobyrinic-acid-a,c-diamide:cobalt cobalt-ligase (ADP-forming), EC 6.6.1.2
   H2O + ATP + Co(2+) + hydrogenobyrinate a,c-diamide <=> 3 H(+) + ADP + phosphate + cob(II)yrinic acid a,c diamide(4-)  (intracellular)
   Genes: Dacsa_1836
   KEGG R05227

40. cobyrinate:L-glutamine amido-ligase (ADP-forming), EC 6.3.5.11
   2 H(+) + 2 ADP + 2 L-glutamate + 2 phosphate + cob(II)yrinic acid a,c diamide(4-) <=> cob(II)yrinate(6-) + 2 H2O + 2 ATP + 2 L-glutamine zwitterion  (intracellular)
   Genes: Dacsa_2566
   KEGG R05815

41. R05814, EC 5.4.1.2
   cob(II)yrinate(6-) <=> cobalt-precorrin-8X  (intracellular)
   Genes: Dacsa_0662 or Dacsa_0848
   KEGG R05814

42. R05224, EC 6.3.5.9
   2 H2O + 2 ATP + 2 L-glutamine zwitterion + hydrogenobyrinate <=> 2 H(+) + 2 ADP + 2 L-glutamate + 2 phosphate + hydrogenobyrinate a,c-diamide  (intracellular)
   Genes: Dacsa_2566
   KEGG R05224

43. R05225, EC 6.3.5.10
   4 H(+) + 4 ADP + adenosylcobyrate + 4 L-glutamate + 4 phosphate <=> adenosylcob(III)yrinate a,c-diamide + 4 H2O + 4 ATP + 4 L-glutamine zwitterion  (intracellular)
   Genes: Dacsa_2372
   KEGG R05225

44. ATP:cob(I)yrinic acid-a,c-diamide Cobeta-adenosyltransferase, EC 2.5.1.17
   H(+) + ATP + Cob(I)yrinate a,c diamide <=> adenosylcob(III)yrinate a,c-diamide + triphosphate(4-)  (intracellular)
   Genes: Dacsa_0866 or Dacsa_2390
   KEGG R05220

45. ATP:cobinamide Cobeta-adenosyltransferase, EC 2.5.1.17
   H(+) + cob(I)inamide + ATP <=> triphosphate(4-) + adenosylcobinamide  (intracellular)
   Genes: Dacsa_0866 or Dacsa_2390
   KEGG R07268

46. R05221, EC 2.7.1.156
   H(+) + ADP + adenosylcobinamide phosphate(1-) <=> ATP + adenosylcobinamide  (intracellular)
   Genes: Dacsa_2463
   KEGG R05221

47. R06558, EC 2.7.1.156
   H(+) + GTP + adenosylcobinamide <=> H(+) + GDP(2-) + adenosylcobinamide phosphate(1-)  (intracellular)
   Genes: Dacsa_2463
   KEGG R06558

48. adenosylcobyric acid:(R)-1-aminopropan-2-yl phosphate ligase, EC 6.3.1.10
   H(+) + ADP + adenosylcobinamide phosphate(1-) + phosphate <=> (R)-1-ammoniopropan-2-yl phosphate(1-) + ATP + adenosylcobyrate  (intracellular)
   Genes: Dacsa_2187
   KEGG R06529

49. adenosylcobyric acid:(R)-1-aminopropan-2-ol ligase (ADP-forming), EC 6.3.1.10
   H(+) + adenosylcobinamide + ADP + phosphate <=> (2R)-2-hydroxypropylammonium + ATP + adenosylcobyrate  (intracellular)
   Genes: Dacsa_2187
   KEGG R07302

50. adenosylcobinamide amidohydrolase, EC 3.5.1.90
   H2O + adenosylcobinamide <=> (2R)-2-hydroxypropylammonium + adenosylcobyrate  (intracellular)
   Genes: Dacsa_2187
   KEGG R05226

51. Uroporphyrinogen-III carboxy-lyase, EC 4.1.1.37
   4 H(+) + uroporphyrinogen III(8-) <=> 4 CO(2) + coproporphyrinogen III(4-)  (intracellular)
   Genes: Dacsa_0413
   KEGG R03197

52. Coproporphyrinogen:oxygen oxidoreductase(decarboxylating), EC 1.3.3.3
   2 H(+) + dioxygen + coproporphyrinogen III(4-) <=> 2 CO(2) + 2 H2O + protoporphyrinogen(2-)  (intracellular)
   Genes: Dacsa_0892 or Dacsa_1925 or Dacsa_1978
   KEGG R03220

53. Uroporphyrinogen I carboxy-lyase, EC 4.1.1.37
   4 H(+) + uroporphyrinogen I <=> 4 CO(2) + coproporphyrinogen I  (intracellular)
   Genes: Dacsa_0413
   KEGG R04972

54. protoporphyrinogen-IX:oxygen oxidoreductase, EC 1.3.3.4
   3 hydrogen peroxide + Protoporphyrin <=> protoporphyrinogen(2-) + 3 dioxygen  (intracellular)
   Genes: Dacsa_3436
   KEGG R03222

55. Hemoglobin:oxygen oxidoreductase (alpha-methylene-oxydizing, hydroxylating), EC 1.14.99.3
   Fe(3+) + 3 H2O + carbon monoxide(1+) + biliverdin(2-) + FAD + globin <=> FADH2 + 3 dioxygen + hemoglobin  (intracellular)
   Genes: Dacsa_1977 or Dacsa_2591
   KEGG R03683

56. protoporphyrinogen IX:menaquinone oxidoreductase, EC 1.3.5.3
   Protoporphyrin + 3 Menaquinol <=> protoporphyrinogen(2-) + 3 Menaquinone  (intracellular)
   Genes: Dacsa_3436
   KEGG R09489

57. Hydroxymethylbilane hydro-lyase(cyclizing), EC 4.2.1.75
   H2O + uroporphyrinogen III(8-) <=> preuroporphyrinogen(8-)  (intracellular)
   Genes: Dacsa_3102
   KEGG R03165

58. porphobilinogen:(4-[2-carboxyethyl]-3-[carboxymethyl]pyrrol-2-yl)methyltransferase (hydrolysing), EC 2.5.1.61, 4.2.1.24, 4.3.1.8
   H2O + 4 porphobilinogen(1-) <=> 4 NH4(+) + preuroporphyrinogen(8-)  (intracellular)
   Genes: Dacsa_1413
   KEGG R00084

59. Magnesium-protoporphyrin IX chelatase, EC 6.6.1.1
   H2O + ATP + Mg(2+) + Protoporphyrin <=> 3 H(+) + ADP + phosphate + Mg-protoporphyrin  (intracellular)
   Genes: Dacsa_2885 or Dacsa_3393 or Dacsa_3450
   KEGG R03877

60. R06268
   H2O + an oxidized electron acceptor + magnesium-protoporphyrin IX 13-monomethyl ester <=> AH2 + 131-hydroxy-magnesium-protoporphyrin IX 13-monomethyl ester  (intracellular)
   Genes: Dacsa_1976 or Dacsa_3627
   KEGG R06268

61. R06269
   AH2 + 131-oxo-magnesium-protoporphyrin IX 13-monomethyl ester <=> an oxidized electron acceptor + 131-hydroxy-magnesium-protoporphyrin IX 13-monomethyl ester  (intracellular)
   Genes: Dacsa_1976 or Dacsa_3627
   KEGG R06269

62. R06270
   AH2 + divinyl protochlorophyllide a <=> an oxidized electron acceptor + 131-oxo-magnesium-protoporphyrin IX 13-monomethyl ester  (intracellular)
   Genes: Dacsa_1976 or Dacsa_3627
   KEGG R06270

63. protoheme ferro-lyase (protoporphyrin-forming), EC 4.99.1.1
   2 H(+) + heme b <=> Fe(2+) + Protoporphyrin  (intracellular)
   Genes: Dacsa_1889 or Dacsa_3532
   KEGG R00310

64. 5-aminolevulinate hydro-lyase (adding 5-aminolevulinate and cyclizing; porphobilinogen-forming), EC 4.2.1.24
   H(+) + 2 H2O + porphobilinogen(1-) <=> 2 5-aminolevulinate  (intracellular)
   Genes: Dacsa_3317
   KEGG R00036

65. Precorrin 8X 11,12-methylmutase, EC 5.4.1.2
   H(+) + precorrin-8X(7-) <=> hydrogenobyrinate  (intracellular)
   Genes: Dacsa_0662 or Dacsa_0848
   KEGG R05177

Genes: Dacsa_1925, Dacsa_1978, Dacsa_0892, Dacsa_1976, Dacsa_3627, Dacsa_2266, Dacsa_1727, Dacsa_1370, Dacsa_1185, Dacsa_1186, Dacsa_1832, Dacsa_1706, Dacsa_0129, Dacsa_1889, Dacsa_3532, Dacsa_3628, Dacsa_2885, Dacsa_3393, Dacsa_3450, Dacsa_3436, Dacsa_0413, Dacsa_3102, Dacsa_0878, Dacsa_2932, Dacsa_1413, Dacsa_3317, Dacsa_3449, Dacsa_2466, Dacsa_1558, Dacsa_3396, Dacsa_0898, Dacsa_0150, Dacsa_0733, Dacsa_0427, Dacsa_1062, Dacsa_0662, Dacsa_0848, Dacsa_2566, Dacsa_1836, Dacsa_0866, Dacsa_2390, Dacsa_2372, Dacsa_2463, Dacsa_2603, Dacsa_0128, Dacsa_2187, Dacsa_0849, Dacsa_1914, Dacsa_1977, Dacsa_2591, Dacsa_0177

Subsystem: Porphyrin and chlorophyll metabolism